One subsystem of Serinicoccus-marinus (paromita98/RECONSTRUCTION-OF-GENOME-SCALE-METABOLIC-MODEL), a genome-scale metabolic model of Serinicoccus marinus: 9 reactions and 5 genes.

- NAD + L-Malate <=> H+ + NADH + Oxaloacetate in the cytosol. (S)-malate:NAD+ oxidoreductase (EC 1.1.1.37), encoded by NZ_CP043808_1_2308099_2309085.
- Pyruvate + D-methylmalonyl-CoA <=> Oxaloacetate + Propionyl-CoA in the cytosol. (S)-2-Methyl-3-oxopropanoyl-CoA:pyruvate carboxyltransferase (EC 2.1.3.1), encoded by NZ_CP043808_1_2273095_2271815 or NZ_CP043808_1_865938_864358.
- L-Malate <=> H2O + Fumarate in the cytosol. (S)-malate hydro-lyase (fumarate-forming) (EC 4.2.1.2), encoded by NZ_CP043808_1_2001042_2002412.
- Fumarate + Menaquinol 8 => Succinate + Menaquinone 8 in the cytosol. fumarate reductase (EC 1.3.5.1), encoded by NZ_CP043808_1_520399_521127.
- Succinate + Ubiquinone-8 => Fumarate + Ubiquinol-8 in the cytosol. fumarate reductase complex (i.e. FRD, involved in anaerobic respiration, repressed in aerobic respiration) (EC 1.3.5.1), no gene assigned.
- Fumarate + 2-Demethylmenaquinol 8 => Succinate + 2-Demethylmenaquinone 8 in the cytosol. fumarate reductase (EC 1.3.5.1), encoded by NZ_CP043808_1_520399_521127.
- Succinate + Ubiquinone-6 => Fumarate + Ubiquinol-6 in the cytosol. Succinic dehydrogenase (EC 1.3.5.1), no gene assigned.
- Fumarate [cytosol] + mql7 [extracellular space] <=> Succinate [cytosol] + Menaquinone 7 [extracellular space]. succinate dehydrogenase (menaquinol 7:0 proton) (EC 1.3.5.1), encoded by NZ_CP043808_1_520399_521127.
- Fumarate [cytosol] + methymenaquinol 7 [extracellular space] => Succinate [cytosol] + methylmenaquinone 7 [extracellular space]. succinate dehydrogenase (methylmenaquinol 7: 0proton) (EC 1.3.5.1), encoded by NZ_CP043808_1_520399_521127.

Genes: NZ_CP043808_1_2308099_2309085, NZ_CP043808_1_2273095_2271815, NZ_CP043808_1_865938_864358, NZ_CP043808_1_2001042_2002412, NZ_CP043808_1_520399_521127

Subsystem: pyruvate fermentation to propanoate I